Amino sugar and nucleotide sugar metabolism in Bacillus subtilis subsp. subtilis str. 168
Subsystem of Bacillus_subtilis_subsp._subtilis_str._168_SEED_model (yw595/SEED), a genome-scale metabolic model of Bacillus subtilis subsp. subtilis str. 168. It holds 19 reactions and 16 genes.
The model file names no subsystems; reactions are grouped by the subsystem or pathway that their identifiers have in BiGG, VMH, KEGG or MetaCyc, so a group may be only a fragment of its pathway.

reaction | equation | compartment | EC | gene rule | PMID
rxn03638_2: Acetyl-CoA:D-glucosamine-1-phosphate N-acetyltransferase | Acetyl-CoA + D-Glucosamine1-phosphate -> CoA + H+ + N-Acetyl-D-glucosamine1-phosphate | cytosol | 2.3.1.4 | peg.50 | -
rxn00293_2: UTP:N-acetyl-alpha-D-glucosamine-1-phosphate uridylyltransferase | UTP + N-Acetyl-D-glucosamine1-phosphate <-> PPi + UDP-N-acetylglucosamine | cytosol | 2.7.7.23 | peg.50 | -
rxn00292_2: UDP-N-acetyl-D-glucosamine 2-epimerase | H2O + UDP-N-acetylglucosamine <-> UDP + N-Acetyl-D-mannosamine | cytosol | 5.1.3.14 | peg.3572 | -
rxn01316_2: N-Acetylneuraminate pyruvate-lyase (pyruvate-phosphorylating) | H2O + Phosphoenolpyruvate + N-Acetyl-D-mannosamine -> Phosphate + H+ + Neu5Ac | cytosol | 2.5.1.56 | peg.3792 | -
rxn00827_2: CTP:N-acylneuraminate cytidylyltransferase | CTP + Neu5Ac -> PPi + CMP-N-acetylneuraminate | cytosol | 2.7.7.43 | peg.3790 | -
rxn01322_2: N-Acetylneuraminate pyruvate-lyase | Neu5Ac <-> Pyruvate + N-Acetyl-D-mannosamine | cytosol | 2.7.1.59, 4.1.3.3, 4.2.1.66 | GROWMATCH | -
rxn00897_2: N-Acyl-D-glucosamine 2-epimerase | N-Acetyl-D-glucosamine <-> N-Acetyl-D-mannosamine | cytosol | 5.1.3.8 | GROWMATCH | -
rxn00461_2: Phosphoenolpyruvate:UDP-N-acetyl-D-glucosamine | UDP-N-acetylglucosamine + Phosphoenolpyruvate <-> Phosphate + H+ + UDP-N-acetylglucosamine enolpyruvate | cytosol | 2.5.1.7 | peg.3683 | -
rxn02285_2: UDP-N-acetylmuramate:NADP+ oxidoreductase | NADPH + H+ + UDP-N-acetylglucosamine enolpyruvate -> NADP + UDP-MurNAc | cytosol | 1.1.1.158, 1.3.1.98 | peg.1525 | -
rxn00297_2: UDP-N-acetyl-D-glucosamine 2-epimerase | UDP-N-acetylglucosamine <-> UDP-N-acetyl-D-mannosamine | cytosol | 5.1.3.14 | peg.3572 | -
rxn00295_2: UDP-N-acetyl-D-glucosamine 4-epimerase | UDP-N-acetylglucosamine <-> UDP-N-acetyl-D-galactosamine | cytosol | 5.1.3.7 | (peg.3891) or (peg.3090) | -
rxn00016_2: Hexosaminidase | H2O + Chitobiose <-> 2 N-Acetyl-D-glucosamine | cytosol | 3.2.1.52 | peg.166 | -
rxn00892_2: ATP:N-acetyl-D-glucosamine 6-phosphotransferase | ATP + N-Acetyl-D-glucosamine <-> ADP + N-Acetyl-D-glucosamine 6-phosphate | cytosol | 2.7.1.59 | GROWMATCH | -
rxn01484_2: N-Acetyl-D-glucosamine-6-phosphate amidohydrolase | H2O + N-Acetyl-D-glucosamine 6-phosphate <-> Acetate + D-Glucosamine phosphate | cytosol | 3.5.1.25 | peg.3507 | -
rxn01485_2: D-Glucosamine 1-phosphate 1,6-phosphomutase | D-Glucosamine1-phosphate <-> D-Glucosamine phosphate | cytosol | 5.4.2.2 | peg.177 | -
rxn00552_2: D-Glucosamine-6-phosphate ketol-isomerase(deaminating) | H2O + D-Glucosamine phosphate -> NH3 + D-fructose-6-phosphate | cytosol | 3.5.99.6 | (peg.237) or (peg.3508) | -
rxn00215_2: UDPglucose 4,6-hydro-lyase | UDP-glucose -> H2O + UDP-4-oxo-6-deoxy-D-glucose | cytosol | 4.2.1.76 | peg.1985 | -
rxn01750_2: CDPglucose 4,6-hydro-lyase | CDP-glucose -> H2O + CDP-4-dehydro-6-deoxy-D-glucose | cytosol | 4.2.1.45 | peg.728 | -
rxn01010_2: UDPglucuronate 5'-epimerase | UDPglucuronate <-> UDP-L-iduronate | cytosol | 5.1.3.12 | peg.3090 | -